Pathway: Fatty acid metabolism - Sphingobium fuliginis ATCC 27551
KEGG pathway sufl01212
Organism: Sphingobium fuliginis ATCC 27551 (Prokaryotes > Bacteria > Alphaproteobacteria > Sphingobium)
Derived from the reference map by orthology, which does not show that the pathway is active here.
Only part of this genome's gene assignments is listed here.
Class: Pathway map

[Fatty acid biosynthesis, elongation (module M00083, complete in this genome)]
(1) Acetyl-[acyl-carrier protein] + Malonyl-[acyl-carrier protein] => Acetoacetyl-[acp]. Acetyl-[acyl-carrier protein] + Malonyl-[acyl-carrier protein] <=> Acetoacetyl-[acp] + CO2 + Acyl-carrier protein (R04355, EC 2.3.1.179). Catalysed by 3-oxoacyl-[acyl-carrier-protein] synthase II: fabF (FIL70_02710).
(2) Acetoacetyl-[acp] => (3R)-3-Hydroxybutanoyl-[acyl-carrier protein]. (3R)-3-Hydroxybutanoyl-[acyl-carrier protein] + NADP+ <=> Acetoacetyl-[acp] + NADPH + H+ (R04533, EC 1.1.1.100). Catalysed by 3-oxoacyl-[acyl-carrier protein] reductase: FIL70_05445, FIL70_20340.
(3) (3R)-3-Hydroxybutanoyl-[acyl-carrier protein] => But-2-enoyl-[acyl-carrier protein]. (3R)-3-Hydroxybutanoyl-[acyl-carrier protein] <=> But-2-enoyl-[acyl-carrier protein] + H2O (R04428, EC 4.2.1.59). Catalysed by 3-hydroxyacyl-[acyl-carrier-protein] dehydratase: fabZ (FIL70_01520).
(4) But-2-enoyl-[acyl-carrier protein] => Butyryl-[acp]. Butyryl-[acp] + NAD+ <=> But-2-enoyl-[acyl-carrier protein] + NADH + H+ (R04429, EC 1.3.1.9). Catalysed by enoyl-[acyl-carrier protein] reductase I: fabI (FIL70_04270), fabI (FIL70_16650); enoyl-[acyl-carrier protein] reductase II: FIL70_12000. Alternatively: Butyryl-[acp] + NADP+ <=> But-2-enoyl-[acyl-carrier protein] + NADPH + H+ (R04430, EC 1.3.1.10). Catalysed by enoyl-[acyl-carrier protein] reductase I: fabI.
(5) Butyryl-[acp] + Malonyl-[acyl-carrier protein] => 3-Oxohexanoyl-[acp]. Butyryl-[acp] + Malonyl-[acyl-carrier protein] <=> 3-Oxohexanoyl-[acp] + CO2 + Acyl-carrier protein (R04952, EC 2.3.1.179). Catalysed by 3-oxoacyl-[acyl-carrier-protein] synthase II: fabF.
(6) 3-Oxohexanoyl-[acp] => (3R)-3-Hydroxyhexanoyl-[acyl-carrier protein]. (3R)-3-Hydroxyhexanoyl-[acyl-carrier protein] + NADP+ <=> 3-Oxohexanoyl-[acp] + NADPH + H+ (R04953, EC 1.1.1.100). Catalysed by 3-oxoacyl-[acyl-carrier protein] reductase: FIL70_05445, FIL70_20340.
(7) (3R)-3-Hydroxyhexanoyl-[acyl-carrier protein] => trans-Hex-2-enoyl-[acp]. (3R)-3-Hydroxyhexanoyl-[acyl-carrier protein] <=> trans-Hex-2-enoyl-[acp] + H2O (R04954, EC 4.2.1.59). Catalysed by 3-hydroxyacyl-[acyl-carrier-protein] dehydratase: fabZ.
(8) trans-Hex-2-enoyl-[acp] => Hexanoyl-[acp]. Hexanoyl-[acp] + NAD+ <=> trans-Hex-2-enoyl-[acp] + NADH + H+ (R04955, EC 1.3.1.9). Catalysed by enoyl-[acyl-carrier protein] reductase I: fabI; enoyl-[acyl-carrier protein] reductase II: FIL70_12000. Alternatively: Hexanoyl-[acp] + NADP+ <=> trans-Hex-2-enoyl-[acp] + NADPH + H+ (R04956, EC 1.3.1.10). Catalysed by enoyl-[acyl-carrier protein] reductase I: fabI.
(9) Hexanoyl-[acp] + Malonyl-[acyl-carrier protein] => 3-Oxooctanoyl-[acp]. Hexanoyl-[acp] + Malonyl-[acyl-carrier protein] <=> 3-Oxooctanoyl-[acp] + CO2 + Acyl-carrier protein (R04957, EC 2.3.1.179). Catalysed by 3-oxoacyl-[acyl-carrier-protein] synthase II: fabF.
(10) 3-Oxooctanoyl-[acp] => (3R)-3-Hydroxyoctanoyl-[acyl-carrier protein]. (3R)-3-Hydroxyoctanoyl-[acyl-carrier protein] + NADP+ <=> 3-Oxooctanoyl-[acp] + NADPH + H+ (R04536, EC 1.1.1.100). Catalysed by 3-oxoacyl-[acyl-carrier protein] reductase: FIL70_05445, FIL70_20340.
(11) (3R)-3-Hydroxyoctanoyl-[acyl-carrier protein] => trans-Oct-2-enoyl-[acp]. (3R)-3-Hydroxyoctanoyl-[acyl-carrier protein] <=> trans-Oct-2-enoyl-[acp] + H2O (R04537, EC 4.2.1.59). Catalysed by 3-hydroxyacyl-[acyl-carrier-protein] dehydratase: fabZ.
(12) trans-Oct-2-enoyl-[acp] => Octanoyl-[acp]. Octanoyl-[acp] + NAD+ <=> trans-Oct-2-enoyl-[acp] + NADH + H+ (R04958, EC 1.3.1.9). Catalysed by enoyl-[acyl-carrier protein] reductase I: fabI; enoyl-[acyl-carrier protein] reductase II: FIL70_12000. Alternatively: Octanoyl-[acp] + NADP+ <=> trans-Oct-2-enoyl-[acp] + NADPH + H+ (R04959, EC 1.3.1.10). Catalysed by enoyl-[acyl-carrier protein] reductase I: fabI.
(13) Octanoyl-[acp] + Malonyl-[acyl-carrier protein] => 3-Oxodecanoyl-[acp]. Octanoyl-[acp] + Malonyl-[acyl-carrier protein] <=> 3-Oxodecanoyl-[acp] + CO2 + Acyl-carrier protein (R04960, EC 2.3.1.179). Catalysed by 3-oxoacyl-[acyl-carrier-protein] synthase II: fabF.
(14) 3-Oxodecanoyl-[acp] => (3R)-3-Hydroxydecanoyl-[acyl-carrier protein]. (3R)-3-Hydroxydecanoyl-[acyl-carrier protein] + NADP+ <=> 3-Oxodecanoyl-[acp] + NADPH (R04534, EC 1.1.1.100). Catalysed by 3-oxoacyl-[acyl-carrier protein] reductase: FIL70_05445, FIL70_20340.
(15) (3R)-3-Hydroxydecanoyl-[acyl-carrier protein] => trans-Dec-2-enoyl-[acp]. (3R)-3-Hydroxydecanoyl-[acyl-carrier protein] <=> trans-Dec-2-enoyl-[acp] + H2O (R04535, EC 4.2.1.59). Catalysed by 3-hydroxyacyl-[acyl-carrier-protein] dehydratase: fabZ.
(16) trans-Dec-2-enoyl-[acp] => Decanoyl-[acp]. Decanoyl-[acp] + NAD+ <=> trans-Dec-2-enoyl-[acp] + NADH + H+ (R04961, EC 1.3.1.9). Catalysed by enoyl-[acyl-carrier protein] reductase I: fabI; enoyl-[acyl-carrier protein] reductase II: FIL70_12000. Alternatively: Decanoyl-[acp] + NADP+ <=> trans-Dec-2-enoyl-[acp] + NADPH + H+ (R04962, EC 1.3.1.10). Catalysed by enoyl-[acyl-carrier protein] reductase I: fabI.
(17) Decanoyl-[acp] + Malonyl-[acyl-carrier protein] => 3-Oxododecanoyl-[acp]. Decanoyl-[acp] + Malonyl-[acyl-carrier protein] <=> 3-Oxododecanoyl-[acp] + CO2 + Acyl-carrier protein (R04963, EC 2.3.1.179). Catalysed by 3-oxoacyl-[acyl-carrier-protein] synthase II: fabF.
(18) 3-Oxododecanoyl-[acp] => (3R)-3-Hydroxydodecanoyl-[acyl-carrier protein]. (3R)-3-Hydroxydodecanoyl-[acyl-carrier protein] + NADP+ <=> 3-Oxododecanoyl-[acp] + NADPH + H+ (R04964, EC 1.1.1.100). Catalysed by 3-oxoacyl-[acyl-carrier protein] reductase: FIL70_05445, FIL70_20340.
(19) (3R)-3-Hydroxydodecanoyl-[acyl-carrier protein] => trans-Dodec-2-enoyl-[acp]. (3R)-3-Hydroxydodecanoyl-[acyl-carrier protein] <=> trans-Dodec-2-enoyl-[acp] + H2O (R04965, EC 4.2.1.59). Catalysed by 3-hydroxyacyl-[acyl-carrier-protein] dehydratase: fabZ.
(20) trans-Dodec-2-enoyl-[acp] => Dodecanoyl-[acyl-carrier protein]. Dodecanoyl-[acyl-carrier protein] + NAD+ <=> trans-Dodec-2-enoyl-[acp] + NADH + H+ (R04724, EC 1.3.1.9). Catalysed by enoyl-[acyl-carrier protein] reductase I: fabI; enoyl-[acyl-carrier protein] reductase II: FIL70_12000. Alternatively: Dodecanoyl-[acyl-carrier protein] + NADP+ <=> trans-Dodec-2-enoyl-[acp] + NADPH + H+ (R04725, EC 1.3.1.10). Catalysed by enoyl-[acyl-carrier protein] reductase I: fabI.
(21) Dodecanoyl-[acyl-carrier protein] + Malonyl-[acyl-carrier protein] => 3-Oxotetradecanoyl-[acp]. Dodecanoyl-[acyl-carrier protein] + Malonyl-[acyl-carrier protein] <=> 3-Oxotetradecanoyl-[acp] + CO2 + Acyl-carrier protein (R04726, EC 2.3.1.179). Catalysed by 3-oxoacyl-[acyl-carrier-protein] synthase II: fabF.
(22) 3-Oxotetradecanoyl-[acp] => (3R)-3-Hydroxytetradecanoyl-[acyl-carrier protein]. (3R)-3-Hydroxytetradecanoyl-[acyl-carrier protein] + NADP+ <=> 3-Oxotetradecanoyl-[acp] + NADPH + H+ (R04566, EC 1.1.1.100). Catalysed by 3-oxoacyl-[acyl-carrier protein] reductase: FIL70_05445, FIL70_20340.
(23) (3R)-3-Hydroxytetradecanoyl-[acyl-carrier protein] => trans-Tetradec-2-enoyl-[acp]. (3R)-3-Hydroxytetradecanoyl-[acyl-carrier protein] <=> trans-Tetradec-2-enoyl-[acp] + H2O (R04568, EC 4.2.1.59). Catalysed by 3-hydroxyacyl-[acyl-carrier-protein] dehydratase: fabZ.
(24) trans-Tetradec-2-enoyl-[acp] => Tetradecanoyl-[acp]. Tetradecanoyl-[acp] + NAD+ <=> trans-Tetradec-2-enoyl-[acp] + NADH + H+ (R04966, EC 1.3.1.9). Catalysed by enoyl-[acyl-carrier protein] reductase I: fabI; enoyl-[acyl-carrier protein] reductase II: FIL70_12000. Alternatively: Tetradecanoyl-[acp] + NADP+ <=> trans-Tetradec-2-enoyl-[acp] + NADPH + H+ (R04967, EC 1.3.1.10). Catalysed by enoyl-[acyl-carrier protein] reductase I: fabI.
(25) Tetradecanoyl-[acp] + Malonyl-[acyl-carrier protein] => 3-Oxohexadecanoyl-[acp]. Tetradecanoyl-[acp] + Malonyl-[acyl-carrier protein] <=> 3-Oxohexadecanoyl-[acp] + CO2 + Acyl-carrier protein (R04968, EC 2.3.1.179). Catalysed by 3-oxoacyl-[acyl-carrier-protein] synthase II: fabF.
(26) 3-Oxohexadecanoyl-[acp] => (3R)-3-Hydroxypalmitoyl-[acyl-carrier protein]. (3R)-3-Hydroxypalmitoyl-[acyl-carrier protein] + NADP+ <=> 3-Oxohexadecanoyl-[acp] + NADPH + H+ (R04543, EC 1.1.1.100). Catalysed by 3-oxoacyl-[acyl-carrier protein] reductase: FIL70_05445, FIL70_20340.
(27) (3R)-3-Hydroxypalmitoyl-[acyl-carrier protein] => trans-Hexadec-2-enoyl-[acp]. (3R)-3-Hydroxypalmitoyl-[acyl-carrier protein] <=> trans-Hexadec-2-enoyl-[acp] + H2O (R04544, EC 4.2.1.59). Catalysed by 3-hydroxyacyl-[acyl-carrier-protein] dehydratase: fabZ.
(28) trans-Hexadec-2-enoyl-[acp] => Hexadecanoyl-[acp]. Hexadecanoyl-[acp] + NAD+ <=> trans-Hexadec-2-enoyl-[acp] + NADH + H+ (R04969, EC 1.3.1.9). Catalysed by enoyl-[acyl-carrier protein] reductase I: fabI; enoyl-[acyl-carrier protein] reductase II: FIL70_12000. Alternatively: Hexadecanoyl-[acp] + NADP+ <=> trans-Hexadec-2-enoyl-[acp] + NADPH + H+ (R04970, EC 1.3.1.10). Catalysed by enoyl-[acyl-carrier protein] reductase I: fabI.

[Further reactions]
- Palmitoyl-CoA => trans-Hexadec-2-enoyl-CoA. Palmitoyl-CoA + FAD <=> trans-Hexadec-2-enoyl-CoA + FADH2 (R01279, EC 1.3.8.7). Catalysed by acyl-CoA dehydrogenase: FIL70_08805.
- Tetradecanoyl-CoA => trans-Tetradec-2-enoyl-CoA. Tetradecanoyl-CoA + FAD <=> trans-Tetradec-2-enoyl-CoA + FADH2 (R03990, EC 1.3.8.7). Catalysed by acyl-CoA dehydrogenase: FIL70_08805.
- Lauroyl-CoA => 2-trans-Dodecenoyl-CoA. Lauroyl-CoA + FAD <=> 2-trans-Dodecenoyl-CoA + FADH2 (R03857, EC 1.3.8.7). Catalysed by acyl-CoA dehydrogenase: FIL70_08805.
- Decanoyl-CoA => trans-Dec-2-enoyl-CoA. Decanoyl-CoA + FAD <=> trans-Dec-2-enoyl-CoA + FADH2 (R04754, EC 1.3.8.7). Catalysed by acyl-CoA dehydrogenase: FIL70_08805.
- Octanoyl-CoA => trans-Oct-2-enoyl-CoA. Octanoyl-CoA + FAD <=> trans-Oct-2-enoyl-CoA + FADH2 (R03777, EC 1.3.8.7). Catalysed by acyl-CoA dehydrogenase: FIL70_08805.
- Hexanoyl-CoA => trans-Hex-2-enoyl-CoA. Hexanoyl-CoA + FAD <=> trans-Hex-2-enoyl-CoA + FADH2 (R04751, EC 1.3.8.7). Catalysed by acyl-CoA dehydrogenase: FIL70_08805.
- 3-Oxohexanoyl-CoA <=> Butanoyl-CoA + Acetyl-CoA. Acetyl-CoA + Butanoyl-CoA <=> CoA + 3-Oxohexanoyl-CoA (R01177, EC 2.3.1.9). Catalysed by acetyl-CoA C-acetyltransferase: FIL70_06770, FIL70_07730, FIL70_08835, FIL70_09155, FIL70_11505, FIL70_12050, FIL70_12110, FIL70_19660, FIL70_21820, FIL70_22805.
- Butanoyl-CoA <=> Crotonoyl-CoA. Butanoyl-CoA + FAD <=> FADH2 + Crotonoyl-CoA (R01175, EC 1.3.8.7). Catalysed by acyl-CoA dehydrogenase: FIL70_08805.
- Acetoacetyl-CoA <=> Acetyl-CoA. 2 Acetyl-CoA <=> CoA + Acetoacetyl-CoA (R00238, EC 2.3.1.9). Catalysed by acetyl-CoA C-acetyltransferase: FIL70_06770, FIL70_07730, FIL70_08835, FIL70_09155, FIL70_11505, FIL70_12050, FIL70_12110, FIL70_19660, FIL70_21820, FIL70_22805.
- Acetyl-CoA => Malonyl-CoA. ATP + Acetyl-CoA + HCO3- <=> ADP + Orthophosphate + Malonyl-CoA (R00742, EC 6.4.1.2). Catalysed by acetyl-CoA carboxylase, biotin carboxylase subunit: accC (FIL70_17715); acetyl-CoA carboxylase biotin carboxyl carrier protein: accB (FIL70_17720).
- Malonyl-CoA => Malonyl-[acyl-carrier protein]. Malonyl-CoA + Acyl-carrier protein <=> CoA + Malonyl-[acyl-carrier protein] (R01626, EC 2.3.1.39). Catalysed by [acyl-carrier-protein] S-malonyltransferase: fabD (FIL70_02690).
- Hexadecanoic acid => Palmitoyl-CoA. ATP + Hexadecanoic acid + CoA <=> AMP + Palmitoyl-CoA + Diphosphate (R01280, EC 6.2.1.3). Catalysed by long-chain-fatty-acid---CoA ligase: FIL70_05430, FIL70_10145, FIL70_15515, FIL70_22225.
- Hexadecanoyl-[acp] => 3-Oxostearoyl-[acp]. Hexadecanoyl-[acp] + Malonyl-[acyl-carrier protein] <=> 3-Oxostearoyl-[acp] + Acyl-carrier protein + CO2 (R07762, EC 2.3.1.179). Catalysed by 3-oxoacyl-[acyl-carrier-protein] synthase II: fabF.
- 3-Oxostearoyl-[acp] => (3R)-3-Hydroxyoctadecanoyl-[acyl-carrier protein]. 3-Oxostearoyl-[acp] + NADPH + H+ <=> (3R)-3-Hydroxyoctadecanoyl-[acyl-carrier protein] + NADP+ (R07763, EC 1.1.1.100). Catalysed by 3-oxoacyl-[acyl-carrier protein] reductase: FIL70_05445, FIL70_20340.
- (3R)-3-Hydroxyoctadecanoyl-[acyl-carrier protein] => (2E)-Octadecenoyl-[acp]. (3R)-3-Hydroxyoctadecanoyl-[acyl-carrier protein] <=> (2E)-Octadecenoyl-[acp] + H2O (R07764, EC 2.3.1.-, 4.2.1.-). Catalysed by 3-hydroxyacyl-[acyl-carrier-protein] dehydratase: fabZ.
- (2E)-Octadecenoyl-[acp] => Octadecanoyl-[acyl-carrier protein]. (2E)-Octadecenoyl-[acp] + NADH + H+ <=> Octadecanoyl-[acyl-carrier protein] + NAD+ (R07765, EC 1.3.1.9). Catalysed by enoyl-[acyl-carrier protein] reductase I: fabI; enoyl-[acyl-carrier protein] reductase II: FIL70_12000.

[Modules complete in this genome]
- beta-Oxidation, acyl-CoA synthesis (M00086)
- Fatty acid biosynthesis, elongation (M00083)
- beta-Oxidation (M00087)
